Valine, leucine, and isoleucine metabolism in Escherichia coli DEC14B
Subsystem of AGORA2 Escherichia coli DEC14B, a genome-scale metabolic model of Escherichia coli DEC14B, version 2.01. It holds 32 reactions and 41 genes.

1. acyl-CoA dehydrogenase (Isobutiryl-CoA), EC 1.3.8.1
   2 isobutyryl-CoA(4-) + O2 -> 2 2-Methylprop-2-enoyl-CoA + 2 Water  (cytosol)
   Genes: BE76_RS21830
   MetaNetX MNXR428

2. (2S)-alpha-Leucine 2,3-aminomutase
   L-leucine <-> (3R)-beta-Leucine  (cytosol)
   Genes: BE76_RS11145

3. dihydroxy-acid dehydratase (2,3-dihydroxy-3-methylbutanoate), EC 4.2.1.9
   (R)-2,3-Dihydroxy-3-methylbutanoate -> 3-methyl-2-oxobutanoate + Water  (cytosol)
   Genes: 868202.3.4506.peg
   MetaNetX MNXR68691

4. 3-methyl-2-oxobutanoate synthase, EC 2.3.3.13, 4.1.3.12
   3-Carboxy-3-hydroxy-4-methylpentanoate + Coenzyme A + proton <-> 3-methyl-2-oxobutanoate + Acetyl-CoA + Water  (cytosol)
   Genes: 868202.3.233.peg
   MetaNetX MNXR3135

5. Valine Transaminase, EC 2.6.1.42, 2.6.1.6
   2-Oxoglutarate + L-valine <-> 3-methyl-2-oxobutanoate + L-glutamate  (cytosol)
   Genes: 868202.3.4505_18.peg
   KEGG R01214; MetaNetX MNXR96230

6. Valine-pyruvate aminotransferase, reversible, EC 2.6.1.66
   Pyruvate + L-valine <-> 3-methyl-2-oxobutanoate + L-alanine  (cytosol)
   Genes: 868202.3.4272.peg
   MetaNetX MNXR5342

7. Isoleucine Transaminase, EC 2.6.1.42
   2-Oxoglutarate + L-isoleucine <-> 3-methyl-2-oxopentanoate + L-glutamate  (cytosol)
   Genes: 868202.3.4505_18.peg
   Rhea 24804; KEGG R02199; MetaNetX MNXR96228

8. 2-oxoisovalerate dehydrogenase (acylating; 3-methyl-2-oxopentanoate), EC 1.2.1.25
   3-methyl-2-oxopentanoate + Coenzyme A + Nicotinamide adenine dinucleotide -> 2-methylbutanoyl-CoA(4-) + Carbon dioxide + Nicotinamide adenine dinucleotide - reduced  (cytosol)
   MetaNetX MNXR79602

9. (S)-2-methylbutanoyl-CoA:oxygen 2,3-oxidoreductase, EC 1.3.8.1
   2 2-methylbutanoyl-CoA(4-) + O2 -> 2 2-methylcrotonoyl-CoA(4-) + 2 Water  (cytosol)
   Genes: BE76_RS21830
   MetaNetX MNXR79601

10. Leucine Transaminase, EC 2.6.1.42, 2.6.1.6, 2.6.1.67
   2-Oxoglutarate + L-leucine <-> 4-methyl-2-oxopentanoate + L-glutamate  (cytosol)
   Genes: 868202.3.4505_18.peg
   Rhea 18324; KEGG R01090; MetaNetX MNXR96229

11. 2-oxoisovalerate dehydrogenase (acylating; 4-methyl-2-oxopentaoate), EC 1.2.1.25
   4-methyl-2-oxopentanoate + Coenzyme A + Nicotinamide adenine dinucleotide <-> Carbon dioxide + Isovaleryl-CoA + Nicotinamide adenine dinucleotide - reduced  (cytosol)
   MetaNetX MNXR3955

12. 3 hydroxyisobutyrate dehydrogenase, EC 1.1.1.31
   3-hydroxy-2-methylpropanoate + Nicotinamide adenine dinucleotide -> 2-methyl-3-oxopropanoate + proton + Nicotinamide adenine dinucleotide - reduced  (cytosol)
   Genes: BE76_RS10800 or BE76_RS03200
   MetaNetX MNXR2960

13. (2R,3S)-3-methylmalate:NAD+ oxidoreductase
   D-erythro-3-Methylmalate + Nicotinamide adenine dinucleotide -> 2-Oxobutanoate + Carbon dioxide + Nicotinamide adenine dinucleotide - reduced  (cytosol)
   Genes: 868202.3.232.peg

14. (S)-2-Aceto-2-hydroxybutanoate pyruvate-lyase (carboxylating), EC 2.2.1.6
   2-Oxobutanoate + Hydroxy ethyl Thiamin diphosphate <-> (S)-2-Aceto-2-hydroxybutanoate + Thiamine diphosphate  (cytosol)
   Genes: 868202.3.101_7.peg or 868202.3.238_6.peg or 868202.3.239_7.peg or 868202.3.4407_7.peg or 868202.3.4408_6.peg or 868202.3.4503_6.peg or 868202.3.4504_7.peg
   MetaNetX MNXR79679

15. (S)-2-Aceto-2-hydroxybutanoate isomerase, EC 1.1.1.86, 5.4.99.3
   (S)-2-Aceto-2-hydroxybutanoate <-> (R)-3-Hydroxy-3-methyl-2-oxopentanoate  (cytosol)
   Genes: (WP_000024951.1 or BE76_RS03555) or (WP_000024951.1 or BE76_RS03555)
   MetaNetX MNXR76597

16. (R)-2,3-Dihydroxy-3-methylpentanoate:NADP+ oxidoreductase, EC 1.1.1.86
   (R)-2,3-Dihydroxy-3-methylpentanoate + Nicotinamide adenine dinucleotide phosphate <-> (R)-3-Hydroxy-3-methyl-2-oxopentanoate + proton + Nicotinamide adenine dinucleotide phosphate - reduced  (cytosol)
   Genes: (WP_000024951.1 or BE76_RS03555) or (BE76_RS03555 or WP_000024951.1)
   MetaNetX MNXR83171

17. ketol-acid reductoisomerase (2-Acetolactate), EC 1.1.1.86
   (S)-2-Aceto-2-hydroxybutanoate + proton + Nicotinamide adenine dinucleotide phosphate - reduced <-> (R)-2,3-Dihydroxy-3-methylpentanoate + Nicotinamide adenine dinucleotide phosphate  (cytosol)
   Genes: 868202.3.4510.peg

18. Dihydroxy-acid dehydratase (2,3-dihydroxy-3-methylpentanoate), EC 4.2.1.9
   (R)-2,3-Dihydroxy-3-methylpentanoate -> 3-methyl-2-oxopentanoate + Water  (cytosol)
   Genes: 868202.3.4506.peg
   MetaNetX MNXR79704

19. pyruvatethiamin diphosphate acetaldehydetransferase, EC 2.2.1.6
   proton + Pyruvate + Thiamine diphosphate -> Carbon dioxide + Hydroxy ethyl Thiamin diphosphate  (cytosol)
   Genes: ((BE76_RS0123765 or BE76_RS03585 or BE76_RS04070 or BE76_RS22640 or WP_001252744.1 or BE76_RS23215) and (BE76_RS03590 or BE76_RS22645 or BE76_RS04065)) or (BE76_RS22495 or WP_000003820.1) or (WP_000168480.1 or WP_001315617.1)
   MetaNetX MNXR73600

20. 2-Acetolactate pyruvate-lyase (carboxylating), EC 2.2.1.6
   (S)-2-Acetolactate + Thiamine diphosphate <-> Hydroxy ethyl Thiamin diphosphate + Pyruvate  (cytosol)
   Genes: 868202.3.101_7.peg or 868202.3.238_6.peg or 868202.3.239_7.peg or 868202.3.4407_7.peg or 868202.3.4408_6.peg or 868202.3.4503_6.peg or 868202.3.4504_7.peg
   MetaNetX MNXR70454

21. acetolactate synthase, EC 2.2.1.6
   proton + 2 Pyruvate -> (S)-2-Acetolactate + Carbon dioxide  (cytosol)
   Genes: WP_000168480.1 or WP_001315617.1
   MetaNetX MNXR68259

22. (S)-2-Acetolactate isomerase, EC 5.4.99.3, 1.1.1.86
   (S)-2-Acetolactate <-> 2-Oxo-3-hydroxyisovalerate  (cytosol)
   Genes: 868202.3.4510.peg
   MetaNetX MNXR74397

23. ketol-acid reductoisomerase (2,3-dihydroxy-3-methylbutanoate), EC 1.1.1.86
   (R)-2,3-Dihydroxy-3-methylbutanoate + Nicotinamide adenine dinucleotide phosphate <-> 2-Oxo-3-hydroxyisovalerate + proton + Nicotinamide adenine dinucleotide phosphate - reduced  (cytosol)
   Genes: 868202.3.4510.peg
   MetaNetX MNXR74267

24. ketol-acid reductoisomerase (2,3-dihydroxy-3-methylbutanoate), EC 1.1.1.86
   (R)-2,3-Dihydroxy-3-methylbutanoate + Nicotinamide adenine dinucleotide phosphate <-> (S)-2-Acetolactate + proton + Nicotinamide adenine dinucleotide phosphate - reduced  (cytosol)
   Genes: 868202.3.4510.peg
   MetaNetX MNXR69294

25. Lipoamide synthase, EC 1.2.4.1
   S-Acetyldihydrolipoamide + Thiamine diphosphate -> Hydroxy ethyl Thiamin diphosphate + lipoamide  (cytosol)
   Genes: WP_000003820.1 or BE76_RS22495
   MetaNetX MNXR79609

26. 3-isopropylmalate dehydrogenase (EC 1.1.1.85)
   3-Carboxy-2-hydroxy-4-methylpentanoate + Nicotinamide adenine dinucleotide <-> 3-Carboxy-4-methyl-2-oxopentanoate + proton + Nicotinamide adenine dinucleotide - reduced  (cytosol)
   Genes: 868202.3.232.peg
   MetaNetX MNXR3132

27. 2-Oxo-4-methyl-3-carboxypentanoate decarboxylation, EC 1.1.1.85
   3-Carboxy-4-methyl-2-oxopentanoate + proton -> 4-methyl-2-oxopentanoate + Carbon dioxide  (cytosol)
   MetaNetX MNXR3962

28. 3-isopropylmalate dehydratase, EC 4.2.1.33
   3-Carboxy-2-hydroxy-4-methylpentanoate <-> 2-Isopropylmaleate + Water  (cytosol)
   Genes: 868202.3.230_16.peg or 868202.3.231_15.peg
   MetaNetX MNXR3134

29. 2-isopropylmalate hydratase, EC 4.2.1.33
   2-Isopropylmaleate + Water <-> 3-Carboxy-3-hydroxy-4-methylpentanoate  (cytosol)
   Genes: 868202.3.230_16.peg or 868202.3.231_15.peg
   MetaNetX MNXR3133

30. 2-Methylacetyl-CoA thiolase, EC 2.3.1.16
   2-methylacetoacetyl-CoA(4-) + Coenzyme A -> Acetyl-CoA + Propanoyl-CoA  (cytosol)
   Genes: BE76_RS11330 or BE76_RS10795 or WP_000531954.1 or BE76_RS03205 or WP_000438743.1
   MetaNetX MNXR342

31. Methylmalonyl Coenzyme A Decarboxylase, EC 4.1.1.9
   proton + (S)-methylmalonyl-CoA(5-) -> Carbon dioxide + Propanoyl-CoA  (cytosol)
   Genes: BE76_RS08010 or WP_000122080.1
   MetaNetX MNXR74464

32. (2R,3S)-2-methylmalyl-CoA hydro-lyase (2-methylfumaryl-CoA-forming)
   L-erythro-3-Methylmalyl-CoA <-> Water + proton + Mesaconyl-CoA  (cytosol)
   Genes: BE76_RS10800 or BE76_RS03200